# Inositol phosphate metabolism - Burkholderia cenocepacia DDS 22E-1
KEGG pathway bcen00562
Organism: Burkholderia cenocepacia DDS 22E-1 (Prokaryotes > Bacteria > Betaproteobacteria > Burkholderia)
Genes are placed on KEGG's reference pathway by orthology. The organism may not use every step.
Class: Metabolism > Carbohydrate metabolism

Reactions:
1D-myo-Inositol 3-phosphate => myo-Inositol. 1D-myo-Inositol 3-phosphate + H2O <=> myo-Inositol + Orthophosphate (R01187, EC 3.1.3.25). Catalysed by myo-inositol-1(or 4)-monophosphatase: DM39_2161.
1-Phosphatidyl-D-myo-inositol => Inositol 1-phosphate. 1-Phosphatidyl-D-myo-inositol + H2O <=> Inositol 1-phosphate + 1,2-Diacyl-sn-glycerol (R03332, EC 3.1.4.3). Catalysed by phospholipase C: DM39_1012, DM39_5161, DM39_3543, DM39_3251, DM39_3051, DM39_6236.
Inositol 1-phosphate => myo-Inositol. Inositol 1-phosphate + H2O <=> myo-Inositol + Orthophosphate (R01185, EC 3.1.3.25). Catalysed by myo-inositol-1(or 4)-monophosphatase: DM39_2161.
myo-Inositol <=> 2,4,6/3,5-Pentahydroxycyclohexanone. myo-Inositol + NAD+ <=> 2,4,6/3,5-Pentahydroxycyclohexanone + NADH + H+ (R01183, EC 1.1.1.18). Catalysed by myo-inositol 2-dehydrogenase / D-chiro-inositol 1-dehydrogenase: DM39_1321, DM39_5866, DM39_2777.
2,4,6/3,5-Pentahydroxycyclohexanone <=> 3D-3,5/4-Trihydroxycyclohexane-1,2-dione. 2,4,6/3,5-Pentahydroxycyclohexanone <=> 3D-3,5/4-Trihydroxycyclohexane-1,2-dione + H2O (R02782, EC 4.2.1.44). Catalysed by inosose dehydratase: DM39_1314, DM39_1322, DM39_5869.
3D-3,5/4-Trihydroxycyclohexane-1,2-dione => 5-Deoxy-D-glucuronate. 3D-3,5/4-Trihydroxycyclohexane-1,2-dione + H2O <=> 5-Deoxy-D-glucuronate (R08603, EC 3.7.1.22). Catalysed by 3D-(3,5/4)-trihydroxycyclohexane-1,2-dione acylhydrolase (decyclizing): DM39_1315, DM39_5868.
5-Deoxy-D-glucuronate <=> 2-Deoxy-5-keto-D-gluconic acid (R08503, EC 5.3.1.30). Catalysed by 5-deoxy-glucuronate isomerase: DM39_1313.
2-Deoxy-5-keto-D-gluconic acid => 2-Deoxy-5-keto-D-gluconic acid 6-phosphate. 2-Deoxy-5-keto-D-gluconic acid + ATP <=> 2-Deoxy-5-keto-D-gluconic acid 6-phosphate + ADP (R05661, EC 2.7.1.92). Catalysed by 5-dehydro-2-deoxygluconokinase: DM39_1316.
3-Oxopropanoate => Acetyl-CoA. 3-Oxopropanoate + CoA + NAD+ <=> Acetyl-CoA + CO2 + NADH + H+ (R00705, EC 1.2.1.18, 1.2.1.27). Catalysed by malonate-semialdehyde dehydrogenase (acetylating) / methylmalonate-semialdehyde dehydrogenase: mmsA (DM39_3563), mmsA (DM39_4093), mmsA (DM39_1325), mmsA (DM39_3871), mmsA (DM39_5642).
3-Oxopropanoate => Acetyl-CoA. 3-Oxopropanoate + CoA + NADP+ <=> Acetyl-CoA + CO2 + NADPH + H+ (R00706, EC 1.2.1.18). Catalysed by malonate-semialdehyde dehydrogenase (acetylating) / methylmalonate-semialdehyde dehydrogenase: mmsA.
Glycerone phosphate => D-Glyceraldehyde 3-phosphate. D-Glyceraldehyde 3-phosphate <=> Glycerone phosphate (R01015, EC 5.3.1.1). Catalysed by triosephosphate isomerase (TIM): tpiA (DM39_2352).
myo-Inositol 4-phosphate => myo-Inositol. myo-Inositol 4-phosphate + H2O <=> myo-Inositol + Orthophosphate (R01186, EC 3.1.3.25). Catalysed by myo-inositol-1(or 4)-monophosphatase: DM39_2161.
1D-chiro-Inositol <=> 1-Keto-D-chiro-inositol. 1D-chiro-Inositol + NAD+ <=> 1-Keto-D-chiro-inositol + NADH + H+ (R09951, EC 1.1.1.369). Catalysed by myo-inositol 2-dehydrogenase / D-chiro-inositol 1-dehydrogenase: DM39_1321, DM39_5866, DM39_2777.
1-Keto-D-chiro-inositol <=> 2,4,6/3,5-Pentahydroxycyclohexanone (R09952, EC 5.3.99.11). Catalysed by 2-keto-myo-inositol isomerase: DM39_2775.

Other genes on the map:
DM39_3971: phosphoesterase family protein [K21302; EC 3.1.3.64]
